One subsystem of Andres (Talon-Jost/SynCom), a genome-scale metabolic model of an organism or community that the file does not name: 33 reactions and 5 genes.

reaction | equation | compartment | EC | gene rule | PMID
Butanoate:CoA ligase (AMP-forming) | ATP + CoA + Butyrate → PPi + H+ + AMP + Butyryl-CoA | cytosol | 6.2.1.3 | gnl_DSMZ_unitig_0_quiver_consensus_3200476_3202149 or gnl_DSMZ_unitig_0_quiver_consensus_4565180_4563591 or gnl_DSMZ_unitig_0_quiver_consensus_5015478_5013751 or gnl_DSMZ_unitig_0_quiver_consensus_5258049_5256388 or gnl_DSMZ_unitig_0_quiver_consensus_5260070_5258406 | -
Palmitate:CoA ligase (AMP-forming) | ATP + CoA + Palmitate → PPi + H+ + AMP + Palmitoyl-CoA | cytosol | 6.2.1.3 | gnl_DSMZ_unitig_0_quiver_consensus_3200476_3202149 or gnl_DSMZ_unitig_0_quiver_consensus_4565180_4563591 or gnl_DSMZ_unitig_0_quiver_consensus_5015478_5013751 or gnl_DSMZ_unitig_0_quiver_consensus_5258049_5256388 or gnl_DSMZ_unitig_0_quiver_consensus_5260070_5258406 | -
FACOAL140(ISO) | ATP + CoA + fa1 → PPi + AMP + fa1coa | cytosol | 6.2.1.3 | gnl_DSMZ_unitig_0_quiver_consensus_3200476_3202149 or gnl_DSMZ_unitig_0_quiver_consensus_4565180_4563591 or gnl_DSMZ_unitig_0_quiver_consensus_5015478_5013751 or gnl_DSMZ_unitig_0_quiver_consensus_5258049_5256388 or gnl_DSMZ_unitig_0_quiver_consensus_5260070_5258406 | -
FACOAL150(anteiso) | ATP + CoA + fa4 → PPi + AMP + fa4coa | cytosol | 6.2.1.3 | gnl_DSMZ_unitig_0_quiver_consensus_3200476_3202149 or gnl_DSMZ_unitig_0_quiver_consensus_4565180_4563591 or gnl_DSMZ_unitig_0_quiver_consensus_5015478_5013751 or gnl_DSMZ_unitig_0_quiver_consensus_5258049_5256388 or gnl_DSMZ_unitig_0_quiver_consensus_5260070_5258406 | -
FACOAL150(ISO) | ATP + CoA + fa3 → PPi + AMP + fa3coa | cytosol | 6.2.1.3 | gnl_DSMZ_unitig_0_quiver_consensus_3200476_3202149 or gnl_DSMZ_unitig_0_quiver_consensus_4565180_4563591 or gnl_DSMZ_unitig_0_quiver_consensus_5015478_5013751 or gnl_DSMZ_unitig_0_quiver_consensus_5258049_5256388 or gnl_DSMZ_unitig_0_quiver_consensus_5260070_5258406 | -
FACOAL160(ISO) | ATP + CoA + fa6 → PPi + AMP + fa6coa | cytosol | 6.2.1.3 | gnl_DSMZ_unitig_0_quiver_consensus_3200476_3202149 or gnl_DSMZ_unitig_0_quiver_consensus_4565180_4563591 or gnl_DSMZ_unitig_0_quiver_consensus_5015478_5013751 or gnl_DSMZ_unitig_0_quiver_consensus_5258049_5256388 or gnl_DSMZ_unitig_0_quiver_consensus_5260070_5258406 | -
FACOAL170(anteiso) | ATP + CoA + fa12 → PPi + AMP + fa12coa | cytosol | 6.2.1.3 | gnl_DSMZ_unitig_0_quiver_consensus_3200476_3202149 or gnl_DSMZ_unitig_0_quiver_consensus_4565180_4563591 or gnl_DSMZ_unitig_0_quiver_consensus_5015478_5013751 or gnl_DSMZ_unitig_0_quiver_consensus_5258049_5256388 or gnl_DSMZ_unitig_0_quiver_consensus_5260070_5258406 | -
FACOAL170(ISO) | ATP + CoA + fa11 → PPi + AMP + fa11coa | cytosol | 6.2.1.3 | gnl_DSMZ_unitig_0_quiver_consensus_3200476_3202149 or gnl_DSMZ_unitig_0_quiver_consensus_4565180_4563591 or gnl_DSMZ_unitig_0_quiver_consensus_5015478_5013751 or gnl_DSMZ_unitig_0_quiver_consensus_5258049_5256388 or gnl_DSMZ_unitig_0_quiver_consensus_5260070_5258406 | -
acyl-coenzyme A ligase | ATP + CoA + Myristic acid → PPi + H+ + AMP + Myristoyl-CoA | cytosol | 6.2.1.3 | gnl_DSMZ_unitig_0_quiver_consensus_3200476_3202149 or gnl_DSMZ_unitig_0_quiver_consensus_4565180_4563591 or gnl_DSMZ_unitig_0_quiver_consensus_5015478_5013751 or gnl_DSMZ_unitig_0_quiver_consensus_5258049_5256388 or gnl_DSMZ_unitig_0_quiver_consensus_5260070_5258406 | -
fatty-acid-CoA ligase (decanoate transport via vectoral Co-A coupling) | ATP [cytosol] + CoA [cytosol] + H+ [extracellular space] + Decanoate [extracellular space] → PPi [cytosol] + 2 H+ [cytosol] + AMP [cytosol] + Decanoyl-CoA [cytosol] | several | 6.2.1.3 | gnl_DSMZ_unitig_0_quiver_consensus_3200476_3202149 or gnl_DSMZ_unitig_0_quiver_consensus_4565180_4563591 or gnl_DSMZ_unitig_0_quiver_consensus_5015478_5013751 or gnl_DSMZ_unitig_0_quiver_consensus_5258049_5256388 or gnl_DSMZ_unitig_0_quiver_consensus_5260070_5258406 | -
fatty-acid-CoA ligase (dodecanoate transport via vectoral Co-A coupling) | ATP [cytosol] + CoA [cytosol] + H+ [extracellular space] + ddca [extracellular space] → PPi [cytosol] + 2 H+ [cytosol] + AMP [cytosol] + Lauroyl-CoA [cytosol] | several | 6.2.1.3 | gnl_DSMZ_unitig_0_quiver_consensus_3200476_3202149 or gnl_DSMZ_unitig_0_quiver_consensus_4565180_4563591 or gnl_DSMZ_unitig_0_quiver_consensus_5015478_5013751 or gnl_DSMZ_unitig_0_quiver_consensus_5258049_5256388 or gnl_DSMZ_unitig_0_quiver_consensus_5260070_5258406 | -
fatty-acid-CoA ligase (tetradecanoate transport via vectoral Co-A coupling) | ATP [cytosol] + CoA [cytosol] + H+ [extracellular space] + Myristic acid [extracellular space] → PPi [cytosol] + 2 H+ [cytosol] + AMP [cytosol] + Myristoyl-CoA [cytosol] | several | 6.2.1.3 | gnl_DSMZ_unitig_0_quiver_consensus_3200476_3202149 or gnl_DSMZ_unitig_0_quiver_consensus_4565180_4563591 or gnl_DSMZ_unitig_0_quiver_consensus_5015478_5013751 or gnl_DSMZ_unitig_0_quiver_consensus_5258049_5256388 or gnl_DSMZ_unitig_0_quiver_consensus_5260070_5258406 | -
fatty-acid-CoA ligase (tetradecenoate transport via vectoral Co-A coupling) | ATP [cytosol] + CoA [cytosol] + H+ [extracellular space] + tetradecenoate [extracellular space] → PPi [cytosol] + H+ [cytosol] + AMP [cytosol] + Tetradecenoyl-CoA [cytosol] | several | 6.2.1.3 | gnl_DSMZ_unitig_0_quiver_consensus_3200476_3202149 or gnl_DSMZ_unitig_0_quiver_consensus_4565180_4563591 or gnl_DSMZ_unitig_0_quiver_consensus_5015478_5013751 or gnl_DSMZ_unitig_0_quiver_consensus_5258049_5256388 or gnl_DSMZ_unitig_0_quiver_consensus_5260070_5258406 | -
fatty-acid-CoA ligase (hexadecanoate transport via vectoral Co-A coupling) | ATP [cytosol] + CoA [cytosol] + H+ [extracellular space] + Palmitate [extracellular space] → PPi [cytosol] + 2 H+ [cytosol] + AMP [cytosol] + Palmitoyl-CoA [cytosol] | several | 6.2.1.3 | gnl_DSMZ_unitig_0_quiver_consensus_3200476_3202149 or gnl_DSMZ_unitig_0_quiver_consensus_4565180_4563591 or gnl_DSMZ_unitig_0_quiver_consensus_5015478_5013751 or gnl_DSMZ_unitig_0_quiver_consensus_5258049_5256388 or gnl_DSMZ_unitig_0_quiver_consensus_5260070_5258406 | -
fatty-acid-CoA ligase (hexadecenoate transport via vectoral Co-A coupling) | ATP [cytosol] + CoA [cytosol] + H+ [extracellular space] + hexadecenoate [extracellular space] → PPi [cytosol] + H+ [cytosol] + AMP [cytosol] + Hexadecenoyl-CoA [cytosol] | several | 6.2.1.3 | gnl_DSMZ_unitig_0_quiver_consensus_3200476_3202149 or gnl_DSMZ_unitig_0_quiver_consensus_4565180_4563591 or gnl_DSMZ_unitig_0_quiver_consensus_5015478_5013751 or gnl_DSMZ_unitig_0_quiver_consensus_5258049_5256388 or gnl_DSMZ_unitig_0_quiver_consensus_5260070_5258406 | -
fatty-acid-CoA ligase (octadecanoate transport via vectoral Co-A coupling) | ATP [cytosol] + CoA [cytosol] + H+ [extracellular space] + ocdca [extracellular space] → PPi [cytosol] + 2 H+ [cytosol] + AMP [cytosol] + strcoa [cytosol] | several | 6.2.1.3 | gnl_DSMZ_unitig_0_quiver_consensus_3200476_3202149 or gnl_DSMZ_unitig_0_quiver_consensus_4565180_4563591 or gnl_DSMZ_unitig_0_quiver_consensus_5015478_5013751 or gnl_DSMZ_unitig_0_quiver_consensus_5258049_5256388 or gnl_DSMZ_unitig_0_quiver_consensus_5260070_5258406 | -
fatty-acid-CoA ligase (octadecenoate transport via vectoral Co-A coupling) | ATP [cytosol] + CoA [cytosol] + H+ [extracellular space] + octadecenoate [extracellular space] → PPi [cytosol] + H+ [cytosol] + AMP [cytosol] + Octadecenoyl-CoA [cytosol] | several | 6.2.1.3 | gnl_DSMZ_unitig_0_quiver_consensus_3200476_3202149 or gnl_DSMZ_unitig_0_quiver_consensus_4565180_4563591 or gnl_DSMZ_unitig_0_quiver_consensus_5015478_5013751 or gnl_DSMZ_unitig_0_quiver_consensus_5258049_5256388 or gnl_DSMZ_unitig_0_quiver_consensus_5260070_5258406 | -
fatty-acid-CoA ligase (hexanoate transport via vectoral Co-A coupling) | ATP [cytosol] + CoA [cytosol] + H+ [extracellular space] + Hexanoate [extracellular space] → PPi [cytosol] + 2 H+ [cytosol] + AMP [cytosol] + Hexanoyl-CoA [cytosol] | several | 6.2.1.3 | gnl_DSMZ_unitig_0_quiver_consensus_3200476_3202149 or gnl_DSMZ_unitig_0_quiver_consensus_4565180_4563591 or gnl_DSMZ_unitig_0_quiver_consensus_5015478_5013751 or gnl_DSMZ_unitig_0_quiver_consensus_5258049_5256388 or gnl_DSMZ_unitig_0_quiver_consensus_5260070_5258406 | -
fatty-acid-CoA ligase (octanoate transport via vectoral Co-A coupling) | ATP [cytosol] + CoA [cytosol] + H+ [extracellular space] + octanoate [extracellular space] → PPi [cytosol] + 2 H+ [cytosol] + AMP [cytosol] + Octanoyl-CoA [cytosol] | several | 6.2.1.3 | gnl_DSMZ_unitig_0_quiver_consensus_3200476_3202149 or gnl_DSMZ_unitig_0_quiver_consensus_4565180_4563591 or gnl_DSMZ_unitig_0_quiver_consensus_5015478_5013751 or gnl_DSMZ_unitig_0_quiver_consensus_5258049_5256388 or gnl_DSMZ_unitig_0_quiver_consensus_5260070_5258406 | -
octanoyl-CoA ligase | ATP + CoA + octanoate → PPi + H+ + AMP + Octanoyl-CoA | cytosol | 6.2.1.3 | gnl_DSMZ_unitig_0_quiver_consensus_3200476_3202149 or gnl_DSMZ_unitig_0_quiver_consensus_4565180_4563591 or gnl_DSMZ_unitig_0_quiver_consensus_5015478_5013751 or gnl_DSMZ_unitig_0_quiver_consensus_5258049_5256388 or gnl_DSMZ_unitig_0_quiver_consensus_5260070_5258406 | -
fatty-acid--CoA ligase (octadecynoate) | ATP + CoA + octadecynoate → PPi + AMP + Octadecynoyl-CoA | cytosol | 6.2.1.3 | gnl_DSMZ_unitig_0_quiver_consensus_3200476_3202149 or gnl_DSMZ_unitig_0_quiver_consensus_4565180_4563591 or gnl_DSMZ_unitig_0_quiver_consensus_5015478_5013751 or gnl_DSMZ_unitig_0_quiver_consensus_5258049_5256388 or gnl_DSMZ_unitig_0_quiver_consensus_5260070_5258406 | -
acyl-coenzyme A ligase | ATP + CoA + ocdca → PPi + H+ + AMP + strcoa | cytosol | 6.2.1.3 | gnl_DSMZ_unitig_0_quiver_consensus_3200476_3202149 or gnl_DSMZ_unitig_0_quiver_consensus_4565180_4563591 or gnl_DSMZ_unitig_0_quiver_consensus_5015478_5013751 or gnl_DSMZ_unitig_0_quiver_consensus_5258049_5256388 or gnl_DSMZ_unitig_0_quiver_consensus_5260070_5258406 | -
acyl-coenzyme A ligase | ATP + CoA + ddca → PPi + H+ + AMP + Lauroyl-CoA | cytosol | 6.2.1.3 | gnl_DSMZ_unitig_0_quiver_consensus_3200476_3202149 or gnl_DSMZ_unitig_0_quiver_consensus_4565180_4563591 or gnl_DSMZ_unitig_0_quiver_consensus_5015478_5013751 or gnl_DSMZ_unitig_0_quiver_consensus_5258049_5256388 or gnl_DSMZ_unitig_0_quiver_consensus_5260070_5258406 | -
fatty-acid--CoA ligase (decanoate), peroxisomal | ATP + CoA + Decanoate → PPi + H+ + AMP + Decanoyl-CoA | cytosol | 6.2.1.3 | gnl_DSMZ_unitig_0_quiver_consensus_3200476_3202149 or gnl_DSMZ_unitig_0_quiver_consensus_4565180_4563591 or gnl_DSMZ_unitig_0_quiver_consensus_5015478_5013751 or gnl_DSMZ_unitig_0_quiver_consensus_5258049_5256388 or gnl_DSMZ_unitig_0_quiver_consensus_5260070_5258406 | -
fatty-acid--CoA ligase (Iso-C16:1) | ATP + CoA + Fatty acid (Iso-C16:1) ⇌ PPi + H+ + AMP + Iso-C16:1 CoA | cytosol | 6.2.1.3 | gnl_DSMZ_unitig_0_quiver_consensus_3200476_3202149 or gnl_DSMZ_unitig_0_quiver_consensus_4565180_4563591 or gnl_DSMZ_unitig_0_quiver_consensus_5015478_5013751 or gnl_DSMZ_unitig_0_quiver_consensus_5258049_5256388 or gnl_DSMZ_unitig_0_quiver_consensus_5260070_5258406 | -
fatty-acid--CoA ligase (anteiso-C17:1) | ATP + CoA + Fatty acid (Anteiso-C17:1) ⇌ PPi + H+ + AMP + Anteiso-C17:1 CoA | cytosol | 6.2.1.3 | gnl_DSMZ_unitig_0_quiver_consensus_3200476_3202149 or gnl_DSMZ_unitig_0_quiver_consensus_4565180_4563591 or gnl_DSMZ_unitig_0_quiver_consensus_5015478_5013751 or gnl_DSMZ_unitig_0_quiver_consensus_5258049_5256388 or gnl_DSMZ_unitig_0_quiver_consensus_5260070_5258406 | -
fatty-acid--CoA ligase (Iso-C17:1) | ATP + CoA + Fatty acid (Iso-C17:1) ⇌ PPi + H+ + AMP + Iso-C17:1 CoA | cytosol | 6.2.1.3 | gnl_DSMZ_unitig_0_quiver_consensus_3200476_3202149 or gnl_DSMZ_unitig_0_quiver_consensus_4565180_4563591 or gnl_DSMZ_unitig_0_quiver_consensus_5015478_5013751 or gnl_DSMZ_unitig_0_quiver_consensus_5258049_5256388 or gnl_DSMZ_unitig_0_quiver_consensus_5260070_5258406 | -
fatty-acid--CoA ligase (Iso-C14:0) | ATP + CoA + fa1 → PPi + AMP + Iso-C14:0 CoA | cytosol | 6.2.1.3 | gnl_DSMZ_unitig_0_quiver_consensus_3200476_3202149 or gnl_DSMZ_unitig_0_quiver_consensus_4565180_4563591 or gnl_DSMZ_unitig_0_quiver_consensus_5015478_5013751 or gnl_DSMZ_unitig_0_quiver_consensus_5258049_5256388 or gnl_DSMZ_unitig_0_quiver_consensus_5260070_5258406 | -
fatty-acid--CoA ligase (anteiso-C15:0) | ATP + CoA + fa4 → PPi + AMP + Anteiso-C15:0 CoA | cytosol | 6.2.1.3 | gnl_DSMZ_unitig_0_quiver_consensus_3200476_3202149 or gnl_DSMZ_unitig_0_quiver_consensus_4565180_4563591 or gnl_DSMZ_unitig_0_quiver_consensus_5015478_5013751 or gnl_DSMZ_unitig_0_quiver_consensus_5258049_5256388 or gnl_DSMZ_unitig_0_quiver_consensus_5260070_5258406 | -
fatty-acid--CoA ligase (Iso-C15:0) | ATP + CoA + fa3 → PPi + AMP + Iso-C15:0 CoA | cytosol | 6.2.1.3 | gnl_DSMZ_unitig_0_quiver_consensus_3200476_3202149 or gnl_DSMZ_unitig_0_quiver_consensus_4565180_4563591 or gnl_DSMZ_unitig_0_quiver_consensus_5015478_5013751 or gnl_DSMZ_unitig_0_quiver_consensus_5258049_5256388 or gnl_DSMZ_unitig_0_quiver_consensus_5260070_5258406 | -
fatty-acid--CoA ligase (Iso-C16:0) | ATP + CoA + fa6 → PPi + AMP + Iso-C16:0 CoA | cytosol | 6.2.1.3 | gnl_DSMZ_unitig_0_quiver_consensus_3200476_3202149 or gnl_DSMZ_unitig_0_quiver_consensus_4565180_4563591 or gnl_DSMZ_unitig_0_quiver_consensus_5015478_5013751 or gnl_DSMZ_unitig_0_quiver_consensus_5258049_5256388 or gnl_DSMZ_unitig_0_quiver_consensus_5260070_5258406 | -
fatty-acid--CoA ligase (Iso-C17:0) | ATP + CoA + fa11 → PPi + AMP + Iso-C17:0 CoA | cytosol | 6.2.1.3 | gnl_DSMZ_unitig_0_quiver_consensus_3200476_3202149 or gnl_DSMZ_unitig_0_quiver_consensus_4565180_4563591 or gnl_DSMZ_unitig_0_quiver_consensus_5015478_5013751 or gnl_DSMZ_unitig_0_quiver_consensus_5258049_5256388 or gnl_DSMZ_unitig_0_quiver_consensus_5260070_5258406 | -
acyl coa transferase (c18:1(c9)) | ATP + CoA + Oleate → PPi + H+ + AMP + cis-octadec-9-enoyl-coa | cytosol | 6.2.1.3 | gnl_DSMZ_unitig_0_quiver_consensus_3200476_3202149 or gnl_DSMZ_unitig_0_quiver_consensus_4565180_4563591 or gnl_DSMZ_unitig_0_quiver_consensus_5015478_5013751 or gnl_DSMZ_unitig_0_quiver_consensus_5258049_5256388 or gnl_DSMZ_unitig_0_quiver_consensus_5260070_5258406 | -

Subsystem: linoleate biosynthesis II (animals)